One subsystem of 47678.1147 (emmamglass/PATHGENN), a genome-scale metabolic model of Bacteroides caccae: 10 reactions and 12 genes.
The model file names no subsystems; reactions are grouped by the subsystem or pathway that their identifiers have in BiGG, VMH, KEGG or MetaCyc, so a group may be only a fragment of its pathway.
The model names genes by KEGG entries, such as arn:CGK93_10245. These are probably homologs, not this organism's own genes.

1. GTP 7,8-8,9-dihydrolase (diphosphate-forming), EC 3.5.4.25
   3 H2O + GTP => 2,5-Diamino-6-(5'-phosphoribosylamino)-4-pyrimidineone + PPi + Formate + 3 H+  (cytosol)
   Genes: arn:CGK93_10245 or bcac:CGC64_00875

2. 2,5-Diamino-6-hydroxy-4-(5-phosphoribosylamino)-pyrimidine 2-aminohydrolase, EC 3.5.4.26
   H2O + H+ + 2,5-Diamino-6-(5'-phosphoribosylamino)-4-pyrimidineone => 5-Amino-6--5-phosphoribosylaminouracil + NH3  (cytosol)
   Genes: bcac:CGC64_05515

3. 5-Amino-6-(5-Phosphoribitylamino)Uracil:Nadp+ 1'-Oxidoreductase, EC 1.1.1.193
   NADP + 5-Amino-6--5-phosphoribitylaminouracil <=> NADPH + H+ + 5-Amino-6--5-phosphoribosylaminouracil  (cytosol)
   Genes: bcac:CGC64_05515

4. 5-amino-6-(5-phosphoribitylamino)uracil phosphatase, EC 3.1.3.-, 3.1.3.104
   5-Amino-6--5-phosphoribitylaminouracil + H2O => 4--1-D-Ribitylamino-5-aminouracil + Phosphate  (cytosol)
   Genes: pchi:PC41400_25605 or bae:BATR1942_20735 or vig:BKP57_17365 or bcac:CGC64_13995 or erm:EYR00_04730

5. 5-amino-6-(D-ribitylamino)uracil butanedionetransferase, EC 2.5.1.78
   4--1-D-Ribitylamino-5-aminouracil + 3-4-dihydroxy-2-butanone4-phosphate => 2 H2O + Phosphate + H+ + 6-7-Dimethyl-8--1-D-ribityllumazine  (cytosol)
   Genes: bcac:CGC64_07605

6. 6,7-Dimethyl-8-(1-D-ribityl)lumazine:6,7-dimethyl-8-(1-D-ribityl), EC 2.5.1.9
   2 6-7-Dimethyl-8--1-D-ribityllumazine + H+ => Riboflavin + 4--1-D-Ribitylamino-5-aminouracil  (cytosol)
   Genes: bcac:CGC64_14785

7. ATP:riboflavin 5'-phosphotransferase, EC 2.7.1.26
   Riboflavin + ATP <=> ADP + FMN  (cytosol)
   Genes: bcac:CGC64_01295 or sbr:SY1_23010

8. ATP:FMN adenylyltransferase, EC 2.7.7.2
   ATP + FMN => FAD + PPi  (cytosol)
   Genes: bcac:CGC64_01295 or sbr:SY1_23010

9. Fmn Hydrolase, EC 3.1.3.-, 3.1.3.102, 3.1.3.2
   H2O + FMN => Phosphate + H+ + Riboflavin  (cytosol)
   Genes: erm:EYR00_04730

10. 3,4-Dihydroxy-2-butanone 4-phosphate synthase, EC 4.1.99.12
   D-Ribulose5-phosphate => 3-4-dihydroxy-2-butanone4-phosphate + Formate + H+  (cytosol)
   Genes: bcac:CGC64_00875

Genes: arn:CGK93_10245, bcac:CGC64_00875, bcac:CGC64_01295, sbr:SY1_23010, pchi:PC41400_25605, bae:BATR1942_20735, vig:BKP57_17365, bcac:CGC64_13995, erm:EYR00_04730, bcac:CGC64_14785, bcac:CGC64_05515, bcac:CGC64_07605

Subsystem: Riboflavin metabolism